One subsystem of 568703.30 (emmamglass/ProbioticsAndWomensHealth), a genome-scale metabolic model of Lacticaseibacillus rhamnosus GG: 19 reactions and 73 genes.
The model file names no subsystems; reactions are grouped by the subsystem or pathway that their identifiers have in BiGG, VMH, KEGG or MetaCyc, so a group may be only a fragment of its pathway.
The model names genes by KEGG entries, such as lrh:LGG_00399. These are probably homologs, not this organism's own genes.

- Allulose 6-phosphate <-> 6-O-phosphonato-beta-D-fructofuranose in the cytosol. D-allulose-6-phosphate 3-epimerase (EC 5.1.3.-), encoded by lrh:LGG_00399.
- ATP + D-Fructose <-> ADP + H+ + 6-O-phosphonato-beta-D-fructofuranose in the cytosol. ATP:D-fructose 6-phosphotransferase (EC 2.7.1.1, 2.7.1.4), encoded by lrh:LGG_00407.
- D-mannose-6-phosphate <-> 6-O-phosphonato-beta-D-fructofuranose in the cytosol. D-mannose-6-phosphate aldose-ketose-isomerase (EC 5.3.1.8), encoded by lrh:LGG_00331.
- NAD + D-mannitol-1-phosphate <-> NADH + H+ + 6-O-phosphonato-beta-D-fructofuranose in the cytosol. D-Mannitol-1-Phosphate:Nad+ 5-Oxidoreductase (EC 1.1.1.140), encoded by lrh:LGG_02909.
- beta-D-Mannose + Protein N-pros-phosphohistidine <-> D-mannose-6-phosphate + Protein histidine in the cytosol. Protein-N(pai)-phosphohistidine:sugar N(pai)-phosphotransferase (EC 2.7.1.69), encoded by lca:LSEI_2776 or lrh:LGG_00338 or lrl:LC705_00330 or acac:EYQ97_15520 or lzh:D1B17_12095 or ssb:SSUBM407_0391 or lrh:LGG_02654 or lrh:LGG_02836 or lcw:BN194_28850 or lrh:LGG_02748 or lrh:LGG_02655 or lrh:LGG_02838 or lrh:LGG_00340 or ldx:LH506_01070 or lrh:LGG_02837 or lpq:AF91_15385 or lrh:LGG_02746 or lrh:LGG_02653 or lrh:LGG_02779 or lalw:BTM29_03550 or lrh:LGG_00339 or lrh:LGG_02778 or lcb:LCABL_29380.
- D-Fructose + Protein N-pros-phosphohistidine <-> D-fructose-1-phosphate + Protein histidine in the cytosol. Protein-N(pai)-phosphohistidine:sugar N(pai)-phosphotransferase (EC 2.7.1.69), encoded by hcl:NCTC13205_00240 or lkl:DKL58_02055 or lrg:LRHM_0380 or lrh:LGG_00092 or lrh:LGG_00409 or lrh:LGG_01359 or lrh:LGG_00410 or efl:EF62_2587 or lrh:LGG_00396 or lrl:LC705_00077 or lrh:LGG_00395 or lrh:LGG_00397 or lrh:LGG_00090 or lrh:LGG_00411.
- D-fructose-1-phosphate + ATP <-> D-fructose-1,6-bisphosphate + ADP + H+ in the cytosol. Fructose-1-Phosphate Kinase (EC 2.7.1.56), encoded by lrh:LGG_02648 or lrh:LGG_01360.
- D-fructose-1-phosphate <-> D-Glyceraldehyde + Glycerone-phosphate in the cytosol. D-Fructose 1-phosphate D-glyceraldehyde-3-phosphate-lyase (EC 4.1.2.13), encoded by lrh:LGG_02756 or lrh:LGG_00524 or lrh:LGG_00193 or lrh:LGG_02751 or lrh:LGG_00414 or lrg:LRHM_0399.
- L-Rhamnulose 1-phosphate <-> L-Lactaldehyde + Glycerone-phosphate in the cytosol. L-Rhamnulose-1-phosphate lactaldehyde-lyase (EC 4.1.2.19), encoded by lrg:LRHM_1907 or lrg:LRHM_2580.
- L-Fuculose1-phosphate <-> Glycerone-phosphate + L-Lactaldehyde in the cytosol. L-Fuculose-1-Phosphate Lactaldehyde-Lyase (EC 4.1.2.17), encoded by lrh:LGG_02681 or rpne:NCTC8284_00979.
- Sorbitol + Protein N-pros-phosphohistidine <-> D-mannitol-1-phosphate + Protein histidine in the cytosol. Protein-N(pai)-phosphohistidine:sugar N(pai)-phosphotransferase (EC 2.7.1.69), encoded by lrh:LGG_02717 or lrh:LGG_02718 or lrh:LGG_02719 or lrh:LGG_00872.
- NAD + D-mannitol-1-phosphate <-> NADH + H+ + D-fructose-6-phosphate in the cytosol. D-sorbitol-6-phosphate:NAD 2-oxidoreductase (EC 1.1.1.140), encoded by lrh:LGG_02722 or lrh:LGG_00342.
- D-Mannitol + Protein N-pros-phosphohistidine <-> 1-O-phosphonato-D-mannitol + Protein histidine in the cytosol. Protein-N(pai)-phosphohistidine:sugar N(pai)-phosphotransferase (EC 2.7.1.69), encoded by lrh:LGG_02912 or lrh:LGG_02732 or lrh:LGG_02910 or dat:HRM2_08670.
- Levan + H2O <-> D-Fructose in the cytosol. beta-D-Fructan fructohydrolase (EC 3.2.1.80), encoded by lpi:LBPG_02559 or lca:LSEI_0564 or lpap:LBPC_0342 or marf:CJ739_2575.
- NAD + Sorbitol <-> NADH + H+ + D-Fructose in the cytosol. D-Glucitol:NAD+ 2-oxidoreductase (EC 1.1.1.124, 1.1.1.138, 1.1.1.14), encoded by bthv:CQJ30_17440.
- alpha-L-Rhamnose <-> L-Rhamnulose in the cytosol. L-Rhamnose ketol-isomerase (EC 5.3.1.14), encoded by lrh:LGG_02688.
- L-Rhamnulose + ATP <-> L-Rhamnulose 1-phosphate + ADP + H+ in the cytosol. ATP:L-rhamnulose 1-phosphotransferase (EC 2.7.1.5), encoded by lrh:LGG_02690 or lrh:LGG_02684.
- L-Fucose <-> L-Fuculose in the cytosol. L-Fucose Aldose-Ketose-Isomerase (EC 5.3.1.25, 5.3.1.3), encoded by lrh:LGG_02685.
- D-Mannose1-phosphate + GTP -> PPi + GDP-mannose in the cytosol. Mannose-1-Phosphate Guanylyltransferase (EC 2.7.7.13), encoded by ful:C4N20_04100.

Subsystem: Fructose and mannose metabolism